Cysteine and methionine metabolism in Lacticaseibacillus camelliae DSM 22697 = JCM 13995
Subsystem of Lactobacillus camelliae DSM 22697 = JCM 13995 (Tjmoutinho/Lactobacillus), a genome-scale metabolic model of Lacticaseibacillus camelliae DSM 22697 = JCM 13995. It holds 8 reactions and 11 genes.
The model file names no subsystems; reactions are grouped by the subsystem or pathway that their identifiers have in BiGG, VMH, KEGG or MetaCyc, so a group may be only a fragment of its pathway.

reaction | equation | compartment | EC | gene rule | PMID
rxn01021_c: Methylthioadenosine methylthioribohydrolase | H2O + 5-Methylthioadenosine <-> Adenine + 5-Methylthio-D-ribose | cytosol | 3.2.2.16, 3.2.2.9 | 1423730_._3_._peg_._2258 and 1423730_._3_._peg_._2258 | -
rxn00143_c: S-Adenosyl-L-homocysteine homocysteinylribohydrolase | H2O + S-Adenosyl-homocysteine <-> Adenine + S-Ribosylhomocysteine | cytosol | 3.2.2.9 | 1423730_._3_._peg_._2258 and 1423730_._3_._peg_._2258 | -
rxn03052_c: 5-Methyltetrahydropteroyltri-L-glutamate:L-homocysteine S-methyltransferase | Homocysteine + 5-Methyltetrahydropteroyltri-L-glutamate <-> L-Methionine + Tetrahydropteroyltri-L-glutamate | cytosol | 2.1.1.14 | 1423730_._3_._peg_._2313 or 1423730_._3_._peg_._2314 | -
rxn00126_c: ATP:L-methionine S-adenosyltransferase | H2O + ATP + L-Methionine -> Phosphate + PPi + S-Adenosyl-L-methionine + H+ | cytosol | 2.5.1.6 | 1423730_._3_._peg_._1237 | -
rxn01365_c: D-cysteine sulfide-lyase (deaminating; pyruvate-forming) | H2O + D-Cysteine <-> NH3 + Pyruvate + H+ + H2S | cytosol | 4.4.1.15 | 1423730_._3_._peg_._1726 | -
rxn00649_c: O3-acetyl-L-serine:hydrogen-sulfide 2-amino-2-carboxyethyltransferase | H2S + O-Acetyl-L-serine -> Acetate + L-Cysteine | cytosol | 2.5.1.47, 2.5.1.65 | 1423730_._3_._peg_._3000 or 1423730_._3_._peg_._3001 | -
rxn02228_c: 3-Mercaptolactate:NAD+ oxidoreductase | NAD + 3-Mercaptolactate <-> NADH + H+ + Mercaptopyruvate | cytosol | 1.1.1.27 | 1423730_._3_._peg_._3343 or 1423730_._3_._peg_._3472 or 1423730_._3_._peg_._581 | -
rxn01304_c: Succinyl-CoA:L-homoserine O-succinyltransferase | Succinyl-CoA + L-Homoserine -> CoA + O-Succinyl-L-homoserine | cytosol | 2.3.1.46 | 1423730_._3_._peg_._2999 | -